Citric Acid Cycle in Gallionella capsiferriformans ES-2
Subsystem of KBase model GCF_000145255.1, a genome-scale metabolic model of Gallionella capsiferriformans ES-2. It holds 3 reactions and 5 genes.
The model file names no subsystems; reactions are grouped by the subsystem or pathway that their identifiers have in BiGG, VMH, KEGG or MetaCyc, so a group may be only a fragment of its pathway.

- Fumarate + 2-Demethylmenaquinol 8 <=> Succinate + 2-Demethylmenaquinone 8 in the cytosol. fumarate reductase (EC 1.3.99.1), encoded by GALF_RS06680 or (GALF_RS06675 and GALF_RS06670) or (GALF_RS06685 and GALF_RS06680).
- Fumarate + Menaquinol 8 <=> Succinate + Menaquinone 8 in the cytosol. fumarate reductase (EC 1.3.99.1), encoded by GALF_RS06680 or (GALF_RS06675 and GALF_RS06670) or (GALF_RS06685 and GALF_RS06680).
- L-Malate + Menaquinone 8 => Oxaloacetate + Menaquinol 8 in the cytosol. Malate dehydrogenase (menaquinone 8 as acceptor) (EC 1.1.99.16), encoded by GALF_RS00495.